NUCLEOTIDE SALVAGE PATHWAY in an organism or community that the file does not name
Subsystem of reduced_model_S1 (LewisLabUCSD/iCHO3K), a genome-scale metabolic model of an organism or community that the file does not name. It holds 3 reactions and 2 genes.

1. adenine phosphoribosyltransferase, EC 2.4.2.7, 2.4.2.8
   adenine + 5-phospho-alpha-d-ribose 1-diphosphate → amp c10h12n5o7p + diphosphate  (cytosol)
   Genes: Aprt

2. guanine phosphoribosyltransferase, EC 2.4.2.22, 2.4.2.7, 2.4.2.8
   5-phospho-alpha-d-ribose 1-diphosphate + guanine → diphosphate + gmp c10h12n5o8p  (cytosol)
   Genes: Hprt1

3. hypoxanthine phosphoribosyltransferase (Hypoxanthine), EC 2.4.2.8
   5-phospho-alpha-d-ribose 1-diphosphate + hypoxanthine → diphosphate + imp c10h11n4o8p  (cytosol)
   Genes: Hprt1

Genes: Aprt, Hprt1